One subsystem of MJR8396C (wtscott31/megasphaera-mjr8396c-gem), a genome-scale metabolic model of an organism or community that the file does not name: 6 reactions and 5 genes.

1. L-lysine carboxy-lyase (cadaverine-forming), EC 4.1.1.18
   H+ + L-Lysine => CO2 + Cadaverine  (cytosol)
   Genes: KQ958144_1_53
   KEGG R00462; MetaNetX MNXR101256

2. 3-aminopropanal:NAD+ oxidoreductase, EC 1.2.1.3
   2 H+ + NADH + beta-Alanine <=> H2O + NAD + 3-Aminopropanal  (cytosol)
   Genes: KQ958206_1_13 or KQ958207_1_45
   KEGG R00904; MetaNetX MNXR95748

3. succinyl-CoA:3-hydroxy-3-methylglutarate CoA-transferase, EC 2.8.3.13
   Succinyl-CoA + Meglutol <=> Succinate + HMG-CoA  (cytosol)
   Genes: KQ958143_1_30 or KQ958145_1_43
   KEGG R02084; MetaNetX MNXR107306

4. glutarate-semialdehyde:NAD+ oxidoreductase, EC 1.2.1.20
   H2O + NAD + 5-Oxopentanoate <=> 2 H+ + NADH + Glutarate  (cytosol)
   Genes: KQ958206_1_13 or KQ958207_1_45
   KEGG R02401; MetaNetX MNXR102248

5. 4-aminobutanal:NAD+ 1-oxidoreductase, EC 1.2.1.3
   H2O + NAD + 4-Aminobutanal => 2 H+ + NADH + GABA  (cytosol)
   Genes: KQ958206_1_13 or KQ958207_1_45
   KEGG R02549; MetaNetX MNXR95191

6. 1-pyrroline dehydrogenase, EC 1.2.1.19
   2 H2O + NAD + 1-Pyrroline => 2 H+ + NADH + GABA  (cytosol)
   Genes: KQ958206_1_13 or KQ958207_1_45
   MetaNetX MNXR114986

Subsystem: L-lysine degradation X